CL_bin_27_pep (JianfengLiu1/Biohydrogen_GEMs_iMeta): Alanine and Aspartate Metabolism
Organism: an organism or community that the file does not name
7 reactions and 8 genes.
The model file names no subsystems; reactions are grouped by the subsystem or pathway that their identifiers have in BiGG, VMH, KEGG or MetaCyc, so a group may be only a fragment of its pathway.

1. Alanine racemase (ALAR), EC 5.1.1.1
   L-Alanine ⇌ D-Alanine  (cytosol)
   Genes: CL_bin_27_GM000686 or CL_bin_27_GM001132

2. L-alanine transaminase (ALATA_L), EC 2.6.1.2
   2-Oxoglutarate + L-Alanine ⇌ L-Glutamate + Pyruvate  (cytosol)
   Genes: CL_bin_27_GM000547

3. Aspartate transaminase (ASPTA), EC 2.6.1.1
   2-Oxoglutarate + L-Aspartate ⇌ L-Glutamate + Oxaloacetate  (cytosol)
   Genes: CL_bin_27_GM000547

4. L-asparaginase (ASNNpp), EC 3.5.1.1, 3.5.1.38, 3.5.5.4
   L-Asparagine + H2O → L-Aspartate + Ammonium  (periplasm)
   Genes: CL_bin_27_GM000243 or CL_bin_27_GM000666

5. L-asparaginase (ASNN), EC 3.5.1.1, 3.5.1.38, 3.5.5.4
   L-Asparagine + H2O → L-Aspartate + Ammonium  (cytosol)
   Genes: CL_bin_27_GM000243 or CL_bin_27_GM000319 or CL_bin_27_GM000666 or CL_bin_27_GM001413

6. Asparagine synthase (glutamine-hydrolysing) (ASNS1), EC 6.3.5.4
   L-Aspartate + ATP + L-Glutamine + H2O → AMP + L-Asparagine + L-Glutamate + H+ + Diphosphate  (cytosol)
   Genes: CL_bin_27_GM001413

7. Asparagine synthetase (ASNS2), EC 6.3.1.1, 6.3.5.4
   L-Aspartate + ATP + Ammonium → AMP + L-Asparagine + H+ + Diphosphate  (cytosol)
   Genes: CL_bin_27_GM000243 or CL_bin_27_GM000704

Genes: CL_bin_27_GM000686, CL_bin_27_GM001132, CL_bin_27_GM000547, CL_bin_27_GM000243, CL_bin_27_GM000319, CL_bin_27_GM000666, CL_bin_27_GM001413, CL_bin_27_GM000704